One subsystem of Path2Models BMID000000141586, a genome-scale metabolic model of Acetobacter pasteurianus IFO 3283-07: 13 reactions and 8 genes.
The model assigns no subsystems; reactions are grouped by the KEGG pathway of their KEGG reaction, so a group may be only a fragment of its pathway. Arrows are two-way because the pipeline did not curate directions.

1. S-adenosyl-L-methionine:3-(all-trans-octaprenyl)benzene-1,2-diol 2-O-methyltransferase, EC 2.1.1.222, 2.1.1.64
   H(+) + 2-methoxy-6-(all-trans-octaprenyl)phenol + S-adenosyl-L-homocysteine ⇌ S-adenosyl-L-methionine + 3-(all-trans-octaprenyl)benzene-1,2-diol  (intracellular)
   Genes: APA07_11260

2. S-adenosyl-L-methionine:3-polyprenylcatechol 1-O-methyltransferase, EC 2.1.1.222
   H(+) + S-adenosyl-L-homocysteine + 2-Polyprenyl-6-methoxyphenol ⇌ S-adenosyl-L-methionine + 2-Polyprenyl-6-hydroxyphenol  (intracellular)
   Genes: APA07_11260

3. R08781, EC 2.1.1.114, 2.1.1.64
   S-adenosyl-L-homocysteine + Ubiquinone ⇌ S-adenosyl-L-methionine + 2-Polyprenyl-3-methyl-5-hydroxy-6-methoxy-1,4-benzoquinone  (intracellular)
   Genes: APA07_11260

4. R05614, EC 2.1.1.64
   H(+) + S-adenosyl-L-homocysteine + Ubiquinone-8 ⇌ S-adenosyl-L-methionine + 5-hydroxy-6-methoxy-3-methyl-2-octaprenyl-1,4-benzoquinone  (intracellular)
   Genes: APA07_11260

5. R06859, EC 2.1.1.163
   H(+) + Phylloquinone + S-adenosyl-L-homocysteine ⇌ S-adenosyl-L-methionine + demethylphylloquinone  (intracellular)
   Genes: APA07_12350

6. S-adenosyl-L-methione:demethylmenaquinone methyltransferase, EC 2.1.1.163
   H(+) + S-adenosyl-L-homocysteine + Menaquinone ⇌ S-adenosyl-L-methionine + 2-Demethylmenaquinone  (intracellular)
   Genes: APA07_12350

7. R08774, EC 2.1.1.201
   S-adenosyl-L-homocysteine + 2-Polyprenyl-3-methyl-6-methoxy-1,4-benzoquinone ⇌ S-adenosyl-L-methionine + 2-Polyprenyl-6-methoxy-1,4-benzoquinone  (intracellular)
   Genes: APA07_12350

8. R08773, EC 1.14.13.-
   H2O + 2-Polyprenyl-6-methoxy-1,4-benzoquinone ⇌ dioxygen + 2-Polyprenyl-6-methoxyphenol  (intracellular)
   Genes: APA07_17730

9. R04989, EC 1.14.13.-
   2-methoxy-6-(all-trans-octaprenyl)phenol + dioxygen + NADPH ⇌ 6-methoxy-2-octaprenyl-1,4-benzoquinone + H2O + NADP(+)  (intracellular)
   Genes: APA07_17730

10. methyltransferase, EC 2.1.1.163, 2.1.1.201
   H(+) + S-adenosyl-L-homocysteine + 2-Octaprenyl-3-methyl-6-methoxy-1,4-benzoquinone ⇌ S-adenosyl-L-methionine + 6-methoxy-2-octaprenyl-1,4-benzoquinone  (intracellular)
   Genes: APA07_12350

11. L-tyrosine:2-oxoglutarate aminotransferase, EC 2.6.1.1, 2.6.1.5, 2.6.1.57, 2.6.1.9
   2-oxoglutarate + L-tyrosine zwitterion ⇌ 3-(4-hydroxyphenyl)pyruvate + L-glutamate  (intracellular)
   Genes: APA07_19530 or APA07_19540 or APA07_20750 or APA07_23090

12. Polyisopentenylpyrolinate:4-hydroxybenzoate nonaprenyltransferase, EC 2.5.1.-, 2.5.1.39
   H(+) + diphosphate(3-) + 4-Hydroxy-3-polyprenylbenzoate ⇌ 4-hydroxybenzoate + all-trans-Polyprenyl diphosphate  (intracellular)
   Genes: APA07_17250

13. all-trans-octaprenyl-diphosphate:4-hydroxybenzoate 3-octaprenyltransferase, EC 2.5.1.-, 2.5.1.39
   4-hydroxybenzoate + all-trans-Octaprenyl diphosphate ⇌ diphosphate(3-) + 4-hydroxy-3-octaprenylbenzoate  (intracellular)
   Genes: APA07_17250

Genes: APA07_11260, APA07_17250, APA07_12350, APA07_17730, APA07_19530, APA07_19540, APA07_20750, APA07_23090

Subsystem: Ubiquinone and other terpenoid-quinone biosynthesis